# Fatty acid metabolism - Hyaena hyaena (striped hyena)
KEGG pathway hhv01212
Organism: Hyaena hyaena (striped hyena) (Eukaryotes > Animals > Mammals > Carnivora)
Projected from a reference pathway through KEGG orthologs, so not all of it need apply to this organism.
Class: Pathway map

Fatty acid biosynthesis, elongation (module M00083, complete in this genome)
(1) Acetyl-[acyl-carrier protein] + Malonyl-[acyl-carrier protein] => Acetoacetyl-[acp]. Acetyl-[acyl-carrier protein] + Malonyl-[acyl-carrier protein] <=> Acetoacetyl-[acp] + CO2 + Acyl-carrier protein (R04355, EC 2.3.1.179, 2.3.1.85). Catalysed by fatty acid synthase, animal type: FASN (120228300); 3-oxoacyl-[acyl-carrier-protein] synthase II: OXSM (120245064).
(2) Acetoacetyl-[acp] => (3R)-3-Hydroxybutanoyl-[acyl-carrier protein]. (3R)-3-Hydroxybutanoyl-[acyl-carrier protein] + NADP+ <=> Acetoacetyl-[acp] + NADPH + H+ (R04533, EC 2.3.1.85, 1.1.1.-). Catalysed by fatty acid synthase, animal type: FASN; carbonyl reductase 4 / 3-oxoacyl-[acyl-carrier protein] reductase beta subunit: CBR4 (120244766).
(3) (3R)-3-Hydroxybutanoyl-[acyl-carrier protein] => But-2-enoyl-[acyl-carrier protein]. (3R)-3-Hydroxybutanoyl-[acyl-carrier protein] <=> But-2-enoyl-[acyl-carrier protein] + H2O (R04428, EC 2.3.1.85, 4.2.1.-). Catalysed by fatty acid synthase, animal type: FASN; 3-hydroxyacyl-thioester dehydratase, animal type: HTD2 (120238602).
(4) But-2-enoyl-[acyl-carrier protein] => Butyryl-[acp]. Butyryl-[acp] + NADP+ <=> But-2-enoyl-[acyl-carrier protein] + NADPH + H+ (R04430, EC 2.3.1.85, 1.3.1.-). Catalysed by fatty acid synthase, animal type: FASN; mitochondrial enoyl-[acyl-carrier protein] reductase / trans-2-enoyl-CoA reductase: MECR (120233014).
(5) Butyryl-[acp] + Malonyl-[acyl-carrier protein] => 3-Oxohexanoyl-[acp]. Butyryl-[acp] + Malonyl-[acyl-carrier protein] <=> 3-Oxohexanoyl-[acp] + CO2 + Acyl-carrier protein (R04952, EC 2.3.1.179, 2.3.1.85). Catalysed by fatty acid synthase, animal type: FASN; 3-oxoacyl-[acyl-carrier-protein] synthase II: OXSM.
(6) 3-Oxohexanoyl-[acp] => (3R)-3-Hydroxyhexanoyl-[acyl-carrier protein]. (3R)-3-Hydroxyhexanoyl-[acyl-carrier protein] + NADP+ <=> 3-Oxohexanoyl-[acp] + NADPH + H+ (R04953, EC 2.3.1.85, 1.1.1.-). Catalysed by fatty acid synthase, animal type: FASN; carbonyl reductase 4 / 3-oxoacyl-[acyl-carrier protein] reductase beta subunit: CBR4.
(7) (3R)-3-Hydroxyhexanoyl-[acyl-carrier protein] => trans-Hex-2-enoyl-[acp]. (3R)-3-Hydroxyhexanoyl-[acyl-carrier protein] <=> trans-Hex-2-enoyl-[acp] + H2O (R04954, EC 2.3.1.85, 4.2.1.-). Catalysed by fatty acid synthase, animal type: FASN; 3-hydroxyacyl-thioester dehydratase, animal type: HTD2.
(8) trans-Hex-2-enoyl-[acp] => Hexanoyl-[acp]. Hexanoyl-[acp] + NADP+ <=> trans-Hex-2-enoyl-[acp] + NADPH + H+ (R04956, EC 2.3.1.85, 1.3.1.-). Catalysed by fatty acid synthase, animal type: FASN; mitochondrial enoyl-[acyl-carrier protein] reductase / trans-2-enoyl-CoA reductase: MECR.
(9) Hexanoyl-[acp] + Malonyl-[acyl-carrier protein] => 3-Oxooctanoyl-[acp]. Hexanoyl-[acp] + Malonyl-[acyl-carrier protein] <=> 3-Oxooctanoyl-[acp] + CO2 + Acyl-carrier protein (R04957, EC 2.3.1.179, 2.3.1.85). Catalysed by fatty acid synthase, animal type: FASN; 3-oxoacyl-[acyl-carrier-protein] synthase II: OXSM.
(10) 3-Oxooctanoyl-[acp] => (3R)-3-Hydroxyoctanoyl-[acyl-carrier protein]. (3R)-3-Hydroxyoctanoyl-[acyl-carrier protein] + NADP+ <=> 3-Oxooctanoyl-[acp] + NADPH + H+ (R04536, EC 2.3.1.85, 1.1.1.-). Catalysed by fatty acid synthase, animal type: FASN; carbonyl reductase 4 / 3-oxoacyl-[acyl-carrier protein] reductase beta subunit: CBR4.
(11) (3R)-3-Hydroxyoctanoyl-[acyl-carrier protein] => trans-Oct-2-enoyl-[acp]. (3R)-3-Hydroxyoctanoyl-[acyl-carrier protein] <=> trans-Oct-2-enoyl-[acp] + H2O (R04537, EC 2.3.1.85, 4.2.1.-). Catalysed by fatty acid synthase, animal type: FASN; 3-hydroxyacyl-thioester dehydratase, animal type: HTD2.
(12) trans-Oct-2-enoyl-[acp] => Octanoyl-[acp]. Octanoyl-[acp] + NADP+ <=> trans-Oct-2-enoyl-[acp] + NADPH + H+ (R04959, EC 2.3.1.85, 1.3.1.-). Catalysed by fatty acid synthase, animal type: FASN; mitochondrial enoyl-[acyl-carrier protein] reductase / trans-2-enoyl-CoA reductase: MECR.
(13) Octanoyl-[acp] + Malonyl-[acyl-carrier protein] => 3-Oxodecanoyl-[acp]. Octanoyl-[acp] + Malonyl-[acyl-carrier protein] <=> 3-Oxodecanoyl-[acp] + CO2 + Acyl-carrier protein (R04960, EC 2.3.1.179, 2.3.1.85). Catalysed by fatty acid synthase, animal type: FASN; 3-oxoacyl-[acyl-carrier-protein] synthase II: OXSM.
(14) 3-Oxodecanoyl-[acp] => (3R)-3-Hydroxydecanoyl-[acyl-carrier protein]. (3R)-3-Hydroxydecanoyl-[acyl-carrier protein] + NADP+ <=> 3-Oxodecanoyl-[acp] + NADPH (R04534, EC 2.3.1.85, 1.1.1.-). Catalysed by fatty acid synthase, animal type: FASN; carbonyl reductase 4 / 3-oxoacyl-[acyl-carrier protein] reductase beta subunit: CBR4.
(15) (3R)-3-Hydroxydecanoyl-[acyl-carrier protein] => trans-Dec-2-enoyl-[acp]. (3R)-3-Hydroxydecanoyl-[acyl-carrier protein] <=> trans-Dec-2-enoyl-[acp] + H2O (R04535, EC 2.3.1.85, 4.2.1.-). Catalysed by fatty acid synthase, animal type: FASN; 3-hydroxyacyl-thioester dehydratase, animal type: HTD2.
(16) trans-Dec-2-enoyl-[acp] => Decanoyl-[acp]. Decanoyl-[acp] + NADP+ <=> trans-Dec-2-enoyl-[acp] + NADPH + H+ (R04962, EC 2.3.1.85, 1.3.1.-). Catalysed by fatty acid synthase, animal type: FASN; mitochondrial enoyl-[acyl-carrier protein] reductase / trans-2-enoyl-CoA reductase: MECR.
(17) Decanoyl-[acp] + Malonyl-[acyl-carrier protein] => 3-Oxododecanoyl-[acp]. Decanoyl-[acp] + Malonyl-[acyl-carrier protein] <=> 3-Oxododecanoyl-[acp] + CO2 + Acyl-carrier protein (R04963, EC 2.3.1.179, 2.3.1.85). Catalysed by fatty acid synthase, animal type: FASN; 3-oxoacyl-[acyl-carrier-protein] synthase II: OXSM.
(18) 3-Oxododecanoyl-[acp] => (3R)-3-Hydroxydodecanoyl-[acyl-carrier protein]. (3R)-3-Hydroxydodecanoyl-[acyl-carrier protein] + NADP+ <=> 3-Oxododecanoyl-[acp] + NADPH + H+ (R04964, EC 2.3.1.85, 1.1.1.-). Catalysed by fatty acid synthase, animal type: FASN; carbonyl reductase 4 / 3-oxoacyl-[acyl-carrier protein] reductase beta subunit: CBR4.
(19) (3R)-3-Hydroxydodecanoyl-[acyl-carrier protein] => trans-Dodec-2-enoyl-[acp]. (3R)-3-Hydroxydodecanoyl-[acyl-carrier protein] <=> trans-Dodec-2-enoyl-[acp] + H2O (R04965, EC 2.3.1.85, 4.2.1.-). Catalysed by fatty acid synthase, animal type: FASN; 3-hydroxyacyl-thioester dehydratase, animal type: HTD2.
(20) trans-Dodec-2-enoyl-[acp] => Dodecanoyl-[acyl-carrier protein]. Dodecanoyl-[acyl-carrier protein] + NADP+ <=> trans-Dodec-2-enoyl-[acp] + NADPH + H+ (R04725, EC 2.3.1.85, 1.3.1.-). Catalysed by fatty acid synthase, animal type: FASN; mitochondrial enoyl-[acyl-carrier protein] reductase / trans-2-enoyl-CoA reductase: MECR.
(21) Dodecanoyl-[acyl-carrier protein] + Malonyl-[acyl-carrier protein] => 3-Oxotetradecanoyl-[acp]. Dodecanoyl-[acyl-carrier protein] + Malonyl-[acyl-carrier protein] <=> 3-Oxotetradecanoyl-[acp] + CO2 + Acyl-carrier protein (R04726, EC 2.3.1.179, 2.3.1.85). Catalysed by fatty acid synthase, animal type: FASN; 3-oxoacyl-[acyl-carrier-protein] synthase II: OXSM.
(22) 3-Oxotetradecanoyl-[acp] => (3R)-3-Hydroxytetradecanoyl-[acyl-carrier protein]. (3R)-3-Hydroxytetradecanoyl-[acyl-carrier protein] + NADP+ <=> 3-Oxotetradecanoyl-[acp] + NADPH + H+ (R04566, EC 2.3.1.85, 1.1.1.-). Catalysed by fatty acid synthase, animal type: FASN; carbonyl reductase 4 / 3-oxoacyl-[acyl-carrier protein] reductase beta subunit: CBR4.
(23) (3R)-3-Hydroxytetradecanoyl-[acyl-carrier protein] => trans-Tetradec-2-enoyl-[acp]. (3R)-3-Hydroxytetradecanoyl-[acyl-carrier protein] <=> trans-Tetradec-2-enoyl-[acp] + H2O (R04568, EC 2.3.1.85, 4.2.1.-). Catalysed by fatty acid synthase, animal type: FASN; 3-hydroxyacyl-thioester dehydratase, animal type: HTD2.
(24) trans-Tetradec-2-enoyl-[acp] => Tetradecanoyl-[acp]. Tetradecanoyl-[acp] + NADP+ <=> trans-Tetradec-2-enoyl-[acp] + NADPH + H+ (R04967, EC 2.3.1.85, 1.3.1.-). Catalysed by fatty acid synthase, animal type: FASN; mitochondrial enoyl-[acyl-carrier protein] reductase / trans-2-enoyl-CoA reductase: MECR.
(25) Tetradecanoyl-[acp] + Malonyl-[acyl-carrier protein] => 3-Oxohexadecanoyl-[acp]. Tetradecanoyl-[acp] + Malonyl-[acyl-carrier protein] <=> 3-Oxohexadecanoyl-[acp] + CO2 + Acyl-carrier protein (R04968, EC 2.3.1.179, 2.3.1.85). Catalysed by fatty acid synthase, animal type: FASN; 3-oxoacyl-[acyl-carrier-protein] synthase II: OXSM.
(26) 3-Oxohexadecanoyl-[acp] => (3R)-3-Hydroxypalmitoyl-[acyl-carrier protein]. (3R)-3-Hydroxypalmitoyl-[acyl-carrier protein] + NADP+ <=> 3-Oxohexadecanoyl-[acp] + NADPH + H+ (R04543, EC 2.3.1.85, 1.1.1.-). Catalysed by fatty acid synthase, animal type: FASN; carbonyl reductase 4 / 3-oxoacyl-[acyl-carrier protein] reductase beta subunit: CBR4.
(27) (3R)-3-Hydroxypalmitoyl-[acyl-carrier protein] => trans-Hexadec-2-enoyl-[acp]. (3R)-3-Hydroxypalmitoyl-[acyl-carrier protein] <=> trans-Hexadec-2-enoyl-[acp] + H2O (R04544, EC 2.3.1.85, 4.2.1.-). Catalysed by fatty acid synthase, animal type: FASN; 3-hydroxyacyl-thioester dehydratase, animal type: HTD2.
(28) trans-Hexadec-2-enoyl-[acp] => Hexadecanoyl-[acp]. Hexadecanoyl-[acp] + NADP+ <=> trans-Hexadec-2-enoyl-[acp] + NADPH + H+ (R04970, EC 2.3.1.85, 1.3.1.-). Catalysed by fatty acid synthase, animal type: FASN; mitochondrial enoyl-[acyl-carrier protein] reductase / trans-2-enoyl-CoA reductase: MECR.

beta-Oxidation (module M00087, complete in this genome)
(1) Palmitoyl-CoA => trans-Hexadec-2-enoyl-CoA. Palmitoyl-CoA + FAD <=> trans-Hexadec-2-enoyl-CoA + FADH2 (R01279, EC 1.3.3.6, 1.3.8.7, 1.3.8.8, 1.3.8.9). Catalysed by acyl-CoA oxidase: ACOX1 (120228256), ACOX3 (120231813); acyl-CoA dehydrogenase: ACADM (120221810); long-chain-acyl-CoA dehydrogenase: ACADL (120243742); very long chain acyl-CoA dehydrogenase: ACADVL (120231442).
(2) trans-Hexadec-2-enoyl-CoA <=> (S)-3-Hydroxyhexadecanoyl-CoA. (S)-3-Hydroxyhexadecanoyl-CoA <=> trans-Hexadec-2-enoyl-CoA + H2O (R04738, EC 4.2.1.17). Catalysed by enoyl-CoA hydratase: ECHS1 (120245384); enoyl-CoA hydratase / 3-hydroxyacyl-CoA dehydrogenase / 3,2-trans-enoyl-CoA isomerase: EHHADH (120238074); enoyl-CoA hydratase / long-chain 3-hydroxyacyl-CoA dehydrogenase: HADHA (120235789).
(3) (S)-3-Hydroxyhexadecanoyl-CoA <=> 3-Oxopalmitoyl-CoA. (S)-3-Hydroxyhexadecanoyl-CoA + NAD+ <=> 3-Oxopalmitoyl-CoA + NADH + H+ (R04737, EC 1.1.1.211, 1.1.1.35). Catalysed by 3-hydroxyacyl-CoA dehydrogenase: HADH (120236162); enoyl-CoA hydratase / 3-hydroxyacyl-CoA dehydrogenase / 3,2-trans-enoyl-CoA isomerase: EHHADH; enoyl-CoA hydratase / long-chain 3-hydroxyacyl-CoA dehydrogenase: HADHA.
(4) 3-Oxopalmitoyl-CoA <=> Tetradecanoyl-CoA + Acetyl-CoA. Tetradecanoyl-CoA + Acetyl-CoA <=> CoA + 3-Oxopalmitoyl-CoA (R03991, EC 2.3.1.16). Catalysed by acetyl-CoA acyltransferase 2: ACAA2 (120229676); acetyl-CoA acyltransferase: HADHB (120235790); acetyl-CoA acyltransferase 1: ACAA1 (120235059).
(5) Tetradecanoyl-CoA => trans-Tetradec-2-enoyl-CoA. Tetradecanoyl-CoA + FAD <=> trans-Tetradec-2-enoyl-CoA + FADH2 (R03990, EC 1.3.3.6, 1.3.8.7, 1.3.8.8, 1.3.8.9). Catalysed by acyl-CoA oxidase: ACOX1, ACOX3; acyl-CoA dehydrogenase: ACADM; long-chain-acyl-CoA dehydrogenase: ACADL; very long chain acyl-CoA dehydrogenase: ACADVL.
(6) trans-Tetradec-2-enoyl-CoA <=> (S)-3-Hydroxytetradecanoyl-CoA. (S)-3-Hydroxytetradecanoyl-CoA <=> trans-Tetradec-2-enoyl-CoA + H2O (R04740, EC 4.2.1.17). Catalysed by enoyl-CoA hydratase: ECHS1; enoyl-CoA hydratase / 3-hydroxyacyl-CoA dehydrogenase / 3,2-trans-enoyl-CoA isomerase: EHHADH; enoyl-CoA hydratase / long-chain 3-hydroxyacyl-CoA dehydrogenase: HADHA.
(7) (S)-3-Hydroxytetradecanoyl-CoA <=> 3-Oxotetradecanoyl-CoA. (S)-3-Hydroxytetradecanoyl-CoA + NAD+ <=> 3-Oxotetradecanoyl-CoA + NADH (R04739, EC 1.1.1.211, 1.1.1.35). Catalysed by 3-hydroxyacyl-CoA dehydrogenase: HADH; enoyl-CoA hydratase / 3-hydroxyacyl-CoA dehydrogenase / 3,2-trans-enoyl-CoA isomerase: EHHADH; enoyl-CoA hydratase / long-chain 3-hydroxyacyl-CoA dehydrogenase: HADHA.
(8) 3-Oxotetradecanoyl-CoA <=> Lauroyl-CoA + Acetyl-CoA. Lauroyl-CoA + Acetyl-CoA <=> CoA + 3-Oxotetradecanoyl-CoA (R03858, EC 2.3.1.16). Catalysed by acetyl-CoA acyltransferase 2: ACAA2; acetyl-CoA acyltransferase: HADHB; acetyl-CoA acyltransferase 1: ACAA1.
(9) Lauroyl-CoA => 2-trans-Dodecenoyl-CoA. Lauroyl-CoA + FAD <=> 2-trans-Dodecenoyl-CoA + FADH2 (R03857, EC 1.3.3.6, 1.3.8.7, 1.3.8.8). Catalysed by acyl-CoA oxidase: ACOX1, ACOX3; acyl-CoA dehydrogenase: ACADM; long-chain-acyl-CoA dehydrogenase: ACADL.
(10) 2-trans-Dodecenoyl-CoA <=> (S)-3-Hydroxydodecanoyl-CoA. (S)-3-Hydroxydodecanoyl-CoA <=> 2-trans-Dodecenoyl-CoA + H2O (R04170, EC 4.2.1.17). Catalysed by enoyl-CoA hydratase: ECHS1; enoyl-CoA hydratase / 3-hydroxyacyl-CoA dehydrogenase / 3,2-trans-enoyl-CoA isomerase: EHHADH; enoyl-CoA hydratase / long-chain 3-hydroxyacyl-CoA dehydrogenase: HADHA.
(11) (S)-3-Hydroxydodecanoyl-CoA <=> 3-Oxododecanoyl-CoA. (S)-3-Hydroxydodecanoyl-CoA + NAD+ <=> 3-Oxododecanoyl-CoA + NADH + H+ (R04741, EC 1.1.1.211, 1.1.1.35). Catalysed by 3-hydroxyacyl-CoA dehydrogenase: HADH; enoyl-CoA hydratase / 3-hydroxyacyl-CoA dehydrogenase / 3,2-trans-enoyl-CoA isomerase: EHHADH; enoyl-CoA hydratase / long-chain 3-hydroxyacyl-CoA dehydrogenase: HADHA.
(12) 3-Oxododecanoyl-CoA <=> Decanoyl-CoA + Acetyl-CoA. Decanoyl-CoA + Acetyl-CoA <=> CoA + 3-Oxododecanoyl-CoA (R04742, EC 2.3.1.16). Catalysed by acetyl-CoA acyltransferase 2: ACAA2; acetyl-CoA acyltransferase: HADHB; acetyl-CoA acyltransferase 1: ACAA1.
(13) Decanoyl-CoA => trans-Dec-2-enoyl-CoA. Decanoyl-CoA + FAD <=> trans-Dec-2-enoyl-CoA + FADH2 (R04754, EC 1.3.3.6, 1.3.8.7, 1.3.8.8). Catalysed by acyl-CoA oxidase: ACOX1, ACOX3; acyl-CoA dehydrogenase: ACADM; long-chain-acyl-CoA dehydrogenase: ACADL.
(14) trans-Dec-2-enoyl-CoA <=> (S)-Hydroxydecanoyl-CoA. (S)-Hydroxydecanoyl-CoA <=> trans-Dec-2-enoyl-CoA + H2O (R04744, EC 4.2.1.17). Catalysed by enoyl-CoA hydratase: ECHS1; enoyl-CoA hydratase / 3-hydroxyacyl-CoA dehydrogenase / 3,2-trans-enoyl-CoA isomerase: EHHADH; enoyl-CoA hydratase / long-chain 3-hydroxyacyl-CoA dehydrogenase: HADHA.
(15) (S)-Hydroxydecanoyl-CoA <=> 3-Oxodecanoyl-CoA. (S)-Hydroxydecanoyl-CoA + NAD+ <=> 3-Oxodecanoyl-CoA + NADH + H+ (R04743, EC 1.1.1.211, 1.1.1.35). Catalysed by 3-hydroxyacyl-CoA dehydrogenase: HADH; enoyl-CoA hydratase / 3-hydroxyacyl-CoA dehydrogenase / 3,2-trans-enoyl-CoA isomerase: EHHADH; enoyl-CoA hydratase / long-chain 3-hydroxyacyl-CoA dehydrogenase: HADHA.
(16) 3-Oxodecanoyl-CoA <=> Octanoyl-CoA + Acetyl-CoA. Octanoyl-CoA + Acetyl-CoA <=> CoA + 3-Oxodecanoyl-CoA (R03778, EC 2.3.1.16). Catalysed by acetyl-CoA acyltransferase 2: ACAA2; acetyl-CoA acyltransferase: HADHB; acetyl-CoA acyltransferase 1: ACAA1.
(17) Octanoyl-CoA => trans-Oct-2-enoyl-CoA. Octanoyl-CoA + FAD <=> trans-Oct-2-enoyl-CoA + FADH2 (R03777, EC 1.3.3.6, 1.3.8.7, 1.3.8.8). Catalysed by acyl-CoA oxidase: ACOX1, ACOX3; acyl-CoA dehydrogenase: ACADM; long-chain-acyl-CoA dehydrogenase: ACADL.
(18) trans-Oct-2-enoyl-CoA <=> (S)-3-Hydroxyoctanoyl-CoA. (S)-3-Hydroxyoctanoyl-CoA <=> trans-Oct-2-enoyl-CoA + H2O (R04746, EC 4.2.1.17). Catalysed by enoyl-CoA hydratase: ECHS1; enoyl-CoA hydratase / 3-hydroxyacyl-CoA dehydrogenase / 3,2-trans-enoyl-CoA isomerase: EHHADH; enoyl-CoA hydratase / long-chain 3-hydroxyacyl-CoA dehydrogenase: HADHA.
(19) (S)-3-Hydroxyoctanoyl-CoA <=> 3-Oxooctanoyl-CoA. (S)-3-Hydroxyoctanoyl-CoA + NAD+ <=> 3-Oxooctanoyl-CoA + NADH + H+ (R04745, EC 1.1.1.211, 1.1.1.35). Catalysed by 3-hydroxyacyl-CoA dehydrogenase: HADH; enoyl-CoA hydratase / 3-hydroxyacyl-CoA dehydrogenase / 3,2-trans-enoyl-CoA isomerase: EHHADH; enoyl-CoA hydratase / long-chain 3-hydroxyacyl-CoA dehydrogenase: HADHA.
(20) 3-Oxooctanoyl-CoA <=> Hexanoyl-CoA + Acetyl-CoA. Hexanoyl-CoA + Acetyl-CoA <=> CoA + 3-Oxooctanoyl-CoA (R04747, EC 2.3.1.16). Catalysed by acetyl-CoA acyltransferase 2: ACAA2; acetyl-CoA acyltransferase: HADHB; acetyl-CoA acyltransferase 1: ACAA1.
(21) Hexanoyl-CoA => trans-Hex-2-enoyl-CoA. Hexanoyl-CoA + FAD <=> trans-Hex-2-enoyl-CoA + FADH2 (R04751, EC 1.3.3.6, 1.3.8.1, 1.3.8.5, 1.3.8.7, 1.3.8.8). Catalysed by acyl-CoA oxidase: ACOX1, ACOX3; butyryl-CoA dehydrogenase: ACADS (120239336); acyl-CoA dehydrogenase: ACADM; long-chain-acyl-CoA dehydrogenase: ACADL; short-chain 2-methylacyl-CoA dehydrogenase: ACADSB (120235521).
(22) trans-Hex-2-enoyl-CoA <=> (S)-Hydroxyhexanoyl-CoA. (S)-Hydroxyhexanoyl-CoA <=> trans-Hex-2-enoyl-CoA + H2O (R04749, EC 4.2.1.17). Catalysed by enoyl-CoA hydratase: ECHS1; enoyl-CoA hydratase / 3-hydroxyacyl-CoA dehydrogenase / 3,2-trans-enoyl-CoA isomerase: EHHADH; enoyl-CoA hydratase / long-chain 3-hydroxyacyl-CoA dehydrogenase: HADHA.
(23) (S)-Hydroxyhexanoyl-CoA <=> 3-Oxohexanoyl-CoA. (S)-Hydroxyhexanoyl-CoA + NAD+ <=> 3-Oxohexanoyl-CoA + NADH + H+ (R04748, EC 1.1.1.211, 1.1.1.35). Catalysed by 3-hydroxyacyl-CoA dehydrogenase: HADH; enoyl-CoA hydratase / 3-hydroxyacyl-CoA dehydrogenase / 3,2-trans-enoyl-CoA isomerase: EHHADH; enoyl-CoA hydratase / long-chain 3-hydroxyacyl-CoA dehydrogenase: HADHA.
(24) 3-Oxohexanoyl-CoA <=> Butanoyl-CoA + Acetyl-CoA. Acetyl-CoA + Butanoyl-CoA <=> CoA + 3-Oxohexanoyl-CoA (R01177, EC 2.3.1.16, 2.3.1.9). Catalysed by acetyl-CoA C-acetyltransferase: ACAT2 (120223332), 120224562; acetyl-CoA acyltransferase 2: ACAA2; acetyl-CoA acyltransferase: HADHB; acetyl-CoA acyltransferase 1: ACAA1.
(25) Butanoyl-CoA <=> Crotonoyl-CoA. Butanoyl-CoA + FAD <=> FADH2 + Crotonoyl-CoA (R01175, EC 1.3.3.6, 1.3.8.1, 1.3.8.7). Catalysed by acyl-CoA oxidase: ACOX1, ACOX3; butyryl-CoA dehydrogenase: ACADS; acyl-CoA dehydrogenase: ACADM; short-chain 2-methylacyl-CoA dehydrogenase: ACADSB.
(26) Crotonoyl-CoA <=> (S)-3-Hydroxybutanoyl-CoA. (S)-3-Hydroxybutanoyl-CoA <=> Crotonoyl-CoA + H2O (R03026, EC 4.2.1.17). Catalysed by enoyl-CoA hydratase: ECHS1; enoyl-CoA hydratase / 3-hydroxyacyl-CoA dehydrogenase / 3,2-trans-enoyl-CoA isomerase: EHHADH; enoyl-CoA hydratase / long-chain 3-hydroxyacyl-CoA dehydrogenase: HADHA.
(27) (S)-3-Hydroxybutanoyl-CoA <=> Acetoacetyl-CoA. (S)-3-Hydroxybutanoyl-CoA + NAD+ <=> Acetoacetyl-CoA + NADH + H+ (R01975, EC 1.1.1.35). Catalysed by 3-hydroxyacyl-CoA dehydrogenase: HADH; enoyl-CoA hydratase / 3-hydroxyacyl-CoA dehydrogenase / 3,2-trans-enoyl-CoA isomerase: EHHADH.
(28) Acetoacetyl-CoA <=> Acetyl-CoA. 2 Acetyl-CoA <=> CoA + Acetoacetyl-CoA (R00238, EC 2.3.1.16, 2.3.1.9). Catalysed by acetyl-CoA C-acetyltransferase: ACAT2, 120224562; acetyl-CoA acyltransferase 2: ACAA2; acetyl-CoA acyltransferase: HADHB; acetyl-CoA acyltransferase 1: ACAA1.

Fatty acid elongation in mitochondria (module M00085, complete in this genome)
(1) Acyl-CoA + Acetyl-CoA => 3-Oxoacyl-CoA. Acyl-CoA + Acetyl-CoA <=> CoA + 3-Oxoacyl-CoA (R00391, EC 2.3.1.16). Catalysed by acetyl-CoA acyltransferase 2: ACAA2; acetyl-CoA acyltransferase: HADHB.
(2) 3-Oxoacyl-CoA => (3S)-3-Hydroxyacyl-CoA. (3S)-3-Hydroxyacyl-CoA + NAD+ <=> 3-Oxoacyl-CoA + NADH + H+ (R01778, EC 1.1.1.211, 1.1.1.35). Catalysed by 3-hydroxyacyl-CoA dehydrogenase: HADH; enoyl-CoA hydratase / long-chain 3-hydroxyacyl-CoA dehydrogenase: HADHA.
(3) (3S)-3-Hydroxyacyl-CoA => trans-2,3-Dehydroacyl-CoA. (3S)-3-Hydroxyacyl-CoA <=> trans-2,3-Dehydroacyl-CoA + H2O (R02685, EC 4.2.1.17). Catalysed by enoyl-CoA hydratase: ECHS1; enoyl-CoA hydratase / long-chain 3-hydroxyacyl-CoA dehydrogenase: HADHA.
(4) trans-2,3-Dehydroacyl-CoA => Acyl-CoA. Acyl-CoA + NADP+ <=> trans-2,3-Dehydroacyl-CoA + NADPH + H+ (R07162, EC 1.3.1.38). Catalysed by mitochondrial enoyl-[acyl-carrier protein] reductase / trans-2-enoyl-CoA reductase: MECR.
(5) From the substrate of step 1: Butanoyl-CoA + Acetyl-CoA <=> 3-Oxohexanoyl-CoA. Reaction R01177 (ACAT2, 120224562, ACAA2, HADHB, ACAA1), as in step 24 of module M00087.
(6) 3-Oxohexanoyl-CoA <=> (S)-Hydroxyhexanoyl-CoA. Reaction R04748 (HADH, EHHADH, HADHA), as in step 23 of module M00087.
(7) (S)-Hydroxyhexanoyl-CoA <=> trans-Hex-2-enoyl-CoA. Reaction R04749 (ECHS1, EHHADH, HADHA), as in step 22 of module M00087.
(8) trans-Hex-2-enoyl-CoA => Hexanoyl-CoA. trans-Hex-2-enoyl-CoA + NADPH + H+ <=> Hexanoyl-CoA + NADP+ (R06985, EC 1.3.1.38). Catalysed by mitochondrial enoyl-[acyl-carrier protein] reductase / trans-2-enoyl-CoA reductase: MECR.
(9) Hexanoyl-CoA + Acetyl-CoA <=> 3-Oxooctanoyl-CoA. Reaction R04747 (ACAA2, HADHB, ACAA1), as in step 20 of module M00087.
(10) 3-Oxooctanoyl-CoA <=> (S)-3-Hydroxyoctanoyl-CoA. Reaction R04745 (HADH, EHHADH, HADHA), as in step 19 of module M00087.
(11) (S)-3-Hydroxyoctanoyl-CoA <=> trans-Oct-2-enoyl-CoA. Reaction R04746 (ECHS1, EHHADH, HADHA), as in step 18 of module M00087.
(12) trans-Oct-2-enoyl-CoA => Octanoyl-CoA. Octanoyl-CoA + NADP+ <=> trans-Oct-2-enoyl-CoA + NADPH + H+ (R03776, EC 1.3.1.38). Catalysed by mitochondrial enoyl-[acyl-carrier protein] reductase / trans-2-enoyl-CoA reductase: MECR.
(13) Octanoyl-CoA + Acetyl-CoA <=> 3-Oxodecanoyl-CoA. Reaction R03778 (ACAA2, HADHB, ACAA1), as in step 16 of module M00087.
(14) 3-Oxodecanoyl-CoA <=> (S)-Hydroxydecanoyl-CoA. Reaction R04743 (HADH, EHHADH, HADHA), as in step 15 of module M00087.
(15) (S)-Hydroxydecanoyl-CoA <=> trans-Dec-2-enoyl-CoA. Reaction R04744 (ECHS1, EHHADH, HADHA), as in step 14 of module M00087.
(16) trans-Dec-2-enoyl-CoA => Decanoyl-CoA. Decanoyl-CoA + NADP+ <=> trans-Dec-2-enoyl-CoA + NADPH + H+ (R04753, EC 1.3.1.38). Catalysed by mitochondrial enoyl-[acyl-carrier protein] reductase / trans-2-enoyl-CoA reductase: MECR.
(17) Decanoyl-CoA + Acetyl-CoA <=> 3-Oxododecanoyl-CoA. Reaction R04742 (ACAA2, HADHB, ACAA1), as in step 12 of module M00087.
(18) 3-Oxododecanoyl-CoA <=> (S)-3-Hydroxydodecanoyl-CoA. Reaction R04741 (HADH, EHHADH, HADHA), as in step 11 of module M00087.
(19) (S)-3-Hydroxydodecanoyl-CoA <=> 2-trans-Dodecenoyl-CoA. Reaction R04170 (ECHS1, EHHADH, HADHA), as in step 10 of module M00087.
(20) 2-trans-Dodecenoyl-CoA => Lauroyl-CoA. Lauroyl-CoA + NADP+ <=> 2-trans-Dodecenoyl-CoA + NADPH + H+ (R03856, EC 1.3.1.38). Catalysed by mitochondrial enoyl-[acyl-carrier protein] reductase / trans-2-enoyl-CoA reductase: MECR.
(21) Lauroyl-CoA + Acetyl-CoA <=> 3-Oxotetradecanoyl-CoA. Reaction R03858 (ACAA2, HADHB, ACAA1), as in step 8 of module M00087.
(22) 3-Oxotetradecanoyl-CoA <=> (S)-3-Hydroxytetradecanoyl-CoA. Reaction R04739 (HADH, EHHADH, HADHA), as in step 7 of module M00087.
(23) (S)-3-Hydroxytetradecanoyl-CoA <=> trans-Tetradec-2-enoyl-CoA. Reaction R04740 (ECHS1, EHHADH, HADHA), as in step 6 of module M00087.
(24) trans-Tetradec-2-enoyl-CoA => Tetradecanoyl-CoA. Tetradecanoyl-CoA + NADP+ <=> trans-Tetradec-2-enoyl-CoA + NADPH + H+ (R03989, EC 1.3.1.38). Catalysed by mitochondrial enoyl-[acyl-carrier protein] reductase / trans-2-enoyl-CoA reductase: MECR.
(25) Tetradecanoyl-CoA + Acetyl-CoA <=> 3-Oxopalmitoyl-CoA. Reaction R03991 (ACAA2, HADHB, ACAA1), as in step 4 of module M00087.
(26) 3-Oxopalmitoyl-CoA <=> (S)-3-Hydroxyhexadecanoyl-CoA. Reaction R04737 (HADH, EHHADH, HADHA), as in step 3 of module M00087.
(27) (S)-3-Hydroxyhexadecanoyl-CoA <=> trans-Hexadec-2-enoyl-CoA. Reaction R04738 (ECHS1, EHHADH, HADHA), as in step 2 of module M00087.
(28) trans-Hexadec-2-enoyl-CoA => Palmitoyl-CoA. Palmitoyl-CoA + NADP+ <=> trans-Hexadec-2-enoyl-CoA + NADPH + H+ (R01278, EC 1.3.1.38). Catalysed by mitochondrial enoyl-[acyl-carrier protein] reductase / trans-2-enoyl-CoA reductase: MECR.

beta-Oxidation, peroxisome, VLCFA (module M00861, complete in this genome)
(1) (6Z,9Z,12Z,15Z,18Z,21Z)-Tetracosahexaenoyl-CoA => (2E,6Z,9Z,12Z,15Z,18Z,21Z)-Tetracosaheptaenoyl-CoA. (6Z,9Z,12Z,15Z,18Z,21Z)-Tetracosahexaenoyl-CoA + Oxygen <=> (2E,6Z,9Z,12Z,15Z,18Z,21Z)-Tetracosaheptaenoyl-CoA + Hydrogen peroxide (R07934, EC 1.3.3.6). Catalysed by acyl-CoA oxidase: ACOX1, ACOX3.
(2) (2E,6Z,9Z,12Z,15Z,18Z,21Z)-Tetracosaheptaenoyl-CoA => (3R,6Z,9Z,12Z,15Z,18Z,21Z)-3-Hydroxytetracosahexaenoyl-CoA. (3R,6Z,9Z,12Z,15Z,18Z,21Z)-3-Hydroxytetracosahexaenoyl-CoA <=> (2E,6Z,9Z,12Z,15Z,18Z,21Z)-Tetracosaheptaenoyl-CoA + H2O (R07935, EC 4.2.1.119). Catalysed by (3R)-3-hydroxyacyl-CoA dehydrogenase / 3a,7a,12a-trihydroxy-5b-cholest-24-enoyl-CoA hydratase / enoyl-CoA hydratase 2: HSD17B4 (120240242).
(3) (3R,6Z,9Z,12Z,15Z,18Z,21Z)-3-Hydroxytetracosahexaenoyl-CoA => (6Z,9Z,12Z,15Z,18Z,21Z)-3-Oxotetracosahexaenoyl-CoA. (3R,6Z,9Z,12Z,15Z,18Z,21Z)-3-Hydroxytetracosahexaenoyl-CoA + NAD+ <=> (6Z,9Z,12Z,15Z,18Z,21Z)-3-Oxotetracosahexaenoyl-CoA + NADH + H+ (R07936, EC 1.1.1.-). Catalysed by (3R)-3-hydroxyacyl-CoA dehydrogenase / 3a,7a,12a-trihydroxy-5b-cholest-24-enoyl-CoA hydratase / enoyl-CoA hydratase 2: HSD17B4.
(4) (6Z,9Z,12Z,15Z,18Z,21Z)-3-Oxotetracosahexaenoyl-CoA => (4Z,7Z,10Z,13Z,16Z,19Z)-Docosahexaenoyl-CoA. (4Z,7Z,10Z,13Z,16Z,19Z)-Docosahexaenoyl-CoA + Acetyl-CoA <=> CoA + (6Z,9Z,12Z,15Z,18Z,21Z)-3-Oxotetracosahexaenoyl-CoA (R07937, EC 2.3.1.16, 2.3.1.176). Catalysed by acetyl-CoA acyltransferase 1: ACAA1; sterol carrier protein 2: SCP2 (120235455).
(5) New starting compound: (6Z,9Z,12Z,15Z,18Z)-Tetracosapentaenoyl-CoA => (2E,6Z,9Z,12Z,15Z,18Z)-Tetracosahexaenoyl-CoA. (6Z,9Z,12Z,15Z,18Z)-Tetracosapentaenoyl-CoA + Oxygen <=> (2E,6Z,9Z,12Z,15Z,18Z)-Tetracosahexaenoyl-CoA + Hydrogen peroxide (R07950, EC 1.3.3.6). Catalysed by acyl-CoA oxidase: ACOX1, ACOX3.
(6) (2E,6Z,9Z,12Z,15Z,18Z)-Tetracosahexaenoyl-CoA => (3R,6Z,9Z,12Z,15Z,18Z)-3-Hydroxytetracosapentaenoyl-CoA. (3R,6Z,9Z,12Z,15Z,18Z)-3-Hydroxytetracosapentaenoyl-CoA <=> (2E,6Z,9Z,12Z,15Z,18Z)-Tetracosahexaenoyl-CoA + H2O (R07951, EC 4.2.1.119). Catalysed by (3R)-3-hydroxyacyl-CoA dehydrogenase / 3a,7a,12a-trihydroxy-5b-cholest-24-enoyl-CoA hydratase / enoyl-CoA hydratase 2: HSD17B4.
(7) (3R,6Z,9Z,12Z,15Z,18Z)-3-Hydroxytetracosapentaenoyl-CoA => (6Z,9Z,12Z,15Z,18Z)-3-Oxotetracosapentaenoyl-CoA. (3R,6Z,9Z,12Z,15Z,18Z)-3-Hydroxytetracosapentaenoyl-CoA + NAD+ <=> (6Z,9Z,12Z,15Z,18Z)-3-Oxotetracosapentaenoyl-CoA + NADH + H+ (R07952, EC 1.1.1.-). Catalysed by (3R)-3-hydroxyacyl-CoA dehydrogenase / 3a,7a,12a-trihydroxy-5b-cholest-24-enoyl-CoA hydratase / enoyl-CoA hydratase 2: HSD17B4.
(8) (6Z,9Z,12Z,15Z,18Z)-3-Oxotetracosapentaenoyl-CoA => (4Z,7Z,10Z,13Z,16Z)-Docosapentaenoyl-CoA. (4Z,7Z,10Z,13Z,16Z)-Docosapentaenoyl-CoA + Acetyl-CoA <=> CoA + (6Z,9Z,12Z,15Z,18Z)-3-Oxotetracosapentaenoyl-CoA (R07953, EC 2.3.1.16, 2.3.1.176). Catalysed by acetyl-CoA acyltransferase 1: ACAA1; sterol carrier protein 2: SCP2.

Fatty acid biosynthesis, initiation (module M00082, complete in this genome)
(1) Acetyl-CoA => Malonyl-CoA. ATP + Acetyl-CoA + HCO3- <=> ADP + Orthophosphate + Malonyl-CoA (R00742, EC 6.4.1.2). Catalysed by acetyl-CoA carboxylase / biotin carboxylase 1: ACACA (120248107).
(2) Malonyl-CoA => Malonyl-[acyl-carrier protein]. Malonyl-CoA + Acyl-carrier protein <=> CoA + Malonyl-[acyl-carrier protein] (R01626, EC 2.3.1.39, 2.3.1.85). Catalysed by [acyl-carrier-protein] S-malonyltransferase: MCAT (120235078); fatty acid synthase, animal type: FASN.
(3) From the substrate of step 1: Acetyl-CoA => Acetyl-[acyl-carrier protein]. Acetyl-CoA + Acyl-carrier protein <=> CoA + Acetyl-[acyl-carrier protein] (R01624, EC 2.3.1.85). Catalysed by fatty acid synthase, animal type: FASN.
(4) Acetyl-[acyl-carrier protein] + Malonyl-[acyl-carrier protein] => Acetoacetyl-[acp]. Reaction R04355 (FASN, OXSM), as in step 1 of module M00083.

Further reactions
  Hexadecanoic acid => Palmitoyl-CoA. ATP + Hexadecanoic acid + CoA <=> AMP + Palmitoyl-CoA + Diphosphate (R01280, EC 6.2.1.3). Catalysed by long-chain-fatty-acid---CoA ligase: ACSL4 (120232668), ACSL3 (120234839), ACSL5 (120235353), ACSL6 (120245486), ACSL1 (120246370); long-chain-fatty-acid---CoA ligase: ACSBG1 (120219899), ACSBG2 (120223294), 120223309.
  Hexadecanoyl-[acp] => Hexadecanoic acid. Hexadecanoyl-[acp] + H2O <=> Acyl-carrier protein + Hexadecanoic acid (R01706, EC 2.3.1.85). Catalysed by fatty acid synthase, animal type: FASN.
  Hexadecanoyl-[acp] => 3-Oxostearoyl-[acp]. Hexadecanoyl-[acp] + Malonyl-[acyl-carrier protein] <=> 3-Oxostearoyl-[acp] + Acyl-carrier protein + CO2 (R07762, EC 2.3.1.179, 2.3.1.199). Catalysed by 3-oxoacyl-[acyl-carrier-protein] synthase II: OXSM; elongation of very long chain fatty acids protein 6: ELOVL6 (120236156).
  Palmitoyl-CoA => Hexadecanoic acid. Palmitoyl-CoA + H2O <=> CoA + Hexadecanoic acid (R01274, EC 3.1.2.22). Catalysed by palmitoyl-protein thioesterase: PPT2 (120221859), PPT1 (120247882).
  Palmitoyl-CoA => 3-Oxostearoyl-CoA. Malonyl-CoA + Palmitoyl-CoA <=> 3-Oxostearoyl-CoA + CoA + CO2 (R07758, EC 2.3.1.199). Catalysed by elongation of very long chain fatty acids protein 6: ELOVL6.
  3-Oxostearoyl-CoA => 3-Hydroxyoctadecanoyl-CoA. 3-Oxostearoyl-CoA + NADPH + H+ <=> 3-Hydroxyoctadecanoyl-CoA + NADP+ (R07759, EC 1.1.1.330). Catalysed by 17beta-estradiol 17-dehydrogenase / very-long-chain 3-oxoacyl-CoA reductase: HSD17B12 (120228431).
  3-Hydroxyoctadecanoyl-CoA => (2E)-Octadecenoyl-CoA. 3-Hydroxyoctadecanoyl-CoA <=> (2E)-Octadecenoyl-CoA + H2O (R07760, EC 4.2.1.134). Catalysed by very-long-chain (3R)-3-hydroxyacyl-CoA dehydratase: HACD3 (120221617), HACD2 (120237363), HACD4 (120239876), HACD1 (120240982).
  (2E)-Octadecenoyl-CoA => Stearoyl-CoA. (2E)-Octadecenoyl-CoA + NADPH + H+ <=> Stearoyl-CoA + NADP+ (R07761, EC 1.3.1.93). Catalysed by very-long-chain enoyl-CoA reductase: TECR (120245260).
  Links Stearoyl-CoA and Oleoyl-CoA. Stearoyl-CoA + 2 Ferrocytochrome b5 + Oxygen + 2 H+ <=> Oleoyl-CoA + 2 Ferricytochrome b5 + 2 H2O (R02222, EC 1.14.19.1). Catalysed by stearoyl-CoA desaturase (Delta-9 desaturase): SCD (120243192), SCD5 (120246468).
  L-Palmitoylcarnitine => Palmitoyl-CoA. Palmitoyl-CoA + L-Carnitine <=> CoA + L-Palmitoylcarnitine (R01923, EC 2.3.1.21). Catalysed by carnitine O-palmitoyltransferase 1, liver isoform: CPT1A (120233896); carnitine O-palmitoyltransferase 2: CPT2 (120236239); carnitine O-palmitoyltransferase 1, muscle isoform: CPT1B (120234612); carnitine O-palmitoyltransferase 1, brain isoform: CPT1C (120243977).
  (8Z,11Z)-Icosadienoyl-CoA => (5Z,8Z,11Z)-Icosatrienoyl-CoA. (8Z,11Z)-Icosadienoyl-CoA + 2 Ferrocytochrome b5 + Oxygen + 2 H+ <=> (5Z,8Z,11Z)-Icosatrienoyl-CoA + 2 Ferricytochrome b5 + 2 H2O (R12169, EC 1.14.19.44). Catalysed by acyl-CoA (8-3)-desaturase (Delta-5 desaturase): FADS1 (120246150).
  (8Z,11Z,14Z,17Z)-Icosatetraenoyl-CoA => (5Z,8Z,11Z,14Z,17Z)-Icosapentaenoyl-CoA. (8Z,11Z,14Z,17Z)-Icosatetraenoyl-CoA + 2 Ferrocytochrome b5 + Oxygen + 2 H+ <=> (5Z,8Z,11Z,14Z,17Z)-Icosapentaenoyl-CoA + 2 Ferricytochrome b5 + 2 H2O (R11060, EC 1.14.19.44). Catalysed by acyl-CoA (8-3)-desaturase (Delta-5 desaturase): FADS1.
  8,11,14-Eicosatrienoyl-CoA => Arachidonyl-CoA. 8,11,14-Eicosatrienoyl-CoA + 2 Ferrocytochrome b5 + Oxygen + 2 H+ <=> Arachidonyl-CoA + 2 Ferricytochrome b5 + 2 H2O (R11059, EC 1.14.19.44). Catalysed by acyl-CoA (8-3)-desaturase (Delta-5 desaturase): FADS1.
  Malonate => Malonyl-CoA. ATP + Malonate + CoA <=> AMP + Diphosphate + Malonyl-CoA (R12300, EC 6.2.1.76, 6.2.1.-). Catalysed by malonyl-CoA/methylmalonyl-CoA synthetase: ACSF3 (120226893).

Other genes on the map
  ELOVL2 (120231668): elongation of very long chain fatty acids protein 2 [K10205; EC 2.3.1.199]
  ELOVL5 (120224694): elongation of very long chain fatty acids protein 5 [K10244; EC 2.3.1.199]
  ELOVL1 (120236059): elongation of very long chain fatty acids protein 1 [K10247; EC 2.3.1.199]
  ELOVL3 (120239610): elongation of very long chain fatty acids protein 3 [K10248; EC 2.3.1.199]
  ELOVL4 (120219599): elongation of very long chain fatty acids protein 4 [K10249; EC 2.3.1.199]
  ELOVL7 (120239510): elongation of very long chain fatty acids protein 7 [K10250; EC 2.3.1.199]
  HSD17B8 (120238155): estradiol 17-beta-dehydrogenase 8 isoform X1 [K13370; EC 1.1.1.62, 1.1.1.239]

Modules complete in this genome
  beta-Oxidation, acyl-CoA synthesis (M00086)
  Fatty acid elongation in endoplasmic reticulum (M00415)
  Fatty acid biosynthesis, initiation (M00082)
  Fatty acid biosynthesis, elongation (M00083)
  Fatty acid elongation in mitochondria (M00085)
  beta-Oxidation (M00087)
  beta-Oxidation, peroxisome, VLCFA (M00861)
  Fatty acid biosynthesis in mitochondria, animals (M00873)
